# De Novo Triacylglycerol Biosynthesis TG(16:1(9Z)/18:3(6Z,9Z,12Z)/20:2(11Z,14Z)) (SMP0032855, PW033755)

Organism: Homo sapiens
Category: Metabolic

## Description
A triglyceride (TG, triacylglycerol, TAG, or triacylglyceride) is an ester derived from glycerol and three fatty acids. Triglycerides are the main constituents of body fat in humans and other animals, as well as vegetable fat. They are also present in the blood to enable the bidirectional transference of adipose fat and blood glucose from the liver, and are a major component of human skin oils. (Wikipedia) De novo biosynthesis of triglycerides is also known as the phosphatidic acid pathway, and it is mainly associated with the liver and adipose tissue. All membrane-localized enzymes are coloured dark green in the image. First, dihydroxyacetone phosphate (or glycerone phosphate) from glycolysis is used by the cytosolic enzyme glycerol-3-phosphate dehydrogenase [NAD(+)] to synthesize sn-glycerol 3-phosphate. Second, the mitochondrial outer membrane enzyme glycerol-3-phosphate acyltransferase esterifies an acyl-group to the sn-1 position of sn-glycerol 3-phosphate to form 1-acyl-sn-glycerol 3-phosphate (lysophosphatidic acid or LPA). The next three steps are localized to the endoplasmic reticulum membrane. The enzyme 1-acyl-sn-glycerol-3-phosphate acyltransferase converts LPA into phosphatidic acid (1,2-diacyl-sn-glycerol 3-phosphate) by esterifying an acyl-group to the sn-2 position of the glycerol backbone. Next, magnesium-dependent phosphatidate phosphatase catalyzes the conversion of phosphatidic acid into diacylglycerol. Last, the enzyme diacylglycerol O-acyltransferase synthesizes triacylglycerol from diacylglycerol and a fatty acyl-CoA.

## Proteins
Glycerol-3-phosphate acyltransferase 1, mitochondrial (GPAM, Q9HCL2); Glycerol-3-phosphate dehydrogenase [NAD(+)], cytoplasmic (GPD1, P21695); 1-acyl-sn-glycerol-3-phosphate acyltransferase alpha (AGPAT1, Q99943); Diacylglycerol O-acyltransferase 1 (DGAT1, O75907); Phosphatidate phosphatase LPIN1 (LPIN1, Q14693)

## Metabolites
Coenzyme A; DG(16:1(9Z)/18:3(6Z,9Z,12Z)/0:0); Dihydroxyacetone phosphate; Eicosadienoyl-CoA; Glycerol 3-phosphate; Hydrogen Ion; LPA(16:1(9Z)/0:0); NAD; NADH; PA(16:1(9Z)/18:3(6Z,9Z,12Z)); Palmitoleyl-CoA; Phosphate; TG(16:1(9Z)/18:3(6Z,9Z,12Z)/20:2(11Z,14Z)); Water; gamma-Linolenoyl-CoA

## Reactions and transport
1. NADH + Dihydroxyacetone phosphate + Hydrogen Ion => NAD + Glycerol 3-phosphate; enzyme: Glycerol-3-phosphate dehydrogenase [NAD(+)], cytoplasmic (GPD1)
2. Palmitoleyl-CoA + Glycerol 3-phosphate => Coenzyme A + LPA(16:1(9Z)/0:0); enzyme: Glycerol-3-phosphate acyltransferase 1, mitochondrial (GPAM)
3. LPA(16:1(9Z)/0:0) + gamma-Linolenoyl-CoA => Coenzyme A + PA(16:1(9Z)/18:3(6Z,9Z,12Z)); enzyme: 1-acyl-sn-glycerol-3-phosphate acyltransferase alpha (AGPAT1)
4. PA(16:1(9Z)/18:3(6Z,9Z,12Z)) + Water => DG(16:1(9Z)/18:3(6Z,9Z,12Z)/0:0) + Phosphate; enzyme: Phosphatidate phosphatase LPIN1 (LPIN1)
5. DG(16:1(9Z)/18:3(6Z,9Z,12Z)/0:0) + Eicosadienoyl-CoA => Coenzyme A + TG(16:1(9Z)/18:3(6Z,9Z,12Z)/20:2(11Z,14Z)); enzyme: Diacylglycerol O-acyltransferase 1 (DGAT1)

## Linked pathways
Glycolysis via Dihydroxyacetone phosphate

## References
PMID 18238778, PMID 21873652, PMID 16214399, PMID 8944226, PMID 24549054, PMID 7772607, PMID 14702039, PMID 17974005